One subsystem of 1019.50 (emmamglass/Bacterial_Pathogens_GENRE_Database), a genome-scale metabolic model of Capnocytophaga sputigena: 8 reactions and 22 genes.
The model file names no subsystems; reactions are grouped by the subsystem or pathway that their identifiers have in BiGG, VMH, KEGG or MetaCyc, so a group may be only a fragment of its pathway.
The model names genes by KEGG entries, such as cspu:CGC55_12805. These are probably homologs, not this organism's own genes.

1. ATP:selenate adenylyltransferase, EC 2.7.7.4
   Selenate + ATP <=> Adenylylselenate + PPi  (cytosol)
   Genes: cspu:CGC55_12805 or fer:FNB15_04195 or taz:TREAZ_1731 or brk:CWS35_01960 or brc:BCCGELA001_32535 or cdq:BOQ54_18705 or gao:A2G06_08380 or capn:CBG49_03535

2. Hydrogen selenide:NADP+ oxidoreductase, EC 1.8.1.-, 1.8.1.9
   Selenite + 3 NADPH + 4 H+ <=> Selenide + 3 H2O + 3 NADP  (cytosol)
   Genes: git:C6V83_10585 or cspu:CGC55_03835 or bug:BC1001_1598 or dpb:BABL1_gene_827 or cspu:CGC55_01480 or sphz:E3D81_00260

3. CHLREDRAFT_179884 aminotransferase-like protein [SP:A8JGE3_CHLRE], EC 4.4.1.16
   Selenocysteine + AH2 <=> L-Alanine + Selenide + A  (cytosol)
   Genes: tmb:Thimo_2424 or rvi:RVIR1_05940 or cspu:CGC55_13560

4. Selenide,Water Dikinase, EC 2.7.9.3
   H2O + ATP + Selenide <=> Selenophosphate + Phosphate + AMP + H+  (cytosol)
   Genes: bmed:GYM46_14115

5. methaneselenol:NADP+ oxidoreductase, EC 1.8.1.9
   Methylselenic acid + 2 NADPH + 3 H+ <=> Methaneselenol + 2 H2O + 2 NADP  (cytosol)
   Genes: git:C6V83_10585 or cspu:CGC55_03835 or bug:BC1001_1598 or dpb:BABL1_gene_827 or cspu:CGC55_01480 or sphz:E3D81_00260

6. Selenocystathionine L-homocysteine-lyase (deaminating), EC 4.4.1.8
   Selenocystathionine + H2O <=> Selenohomocysteine + NH3 + Pyruvate  (cytosol)
   Genes: cspu:CGC55_02875

7. 5-methyltetrahydropteroyltri-L-glutamate:L-selenohomocysteine Se-methyltransferase, EC 2.1.1.13, 2.1.1.14
   5-Methyltetrahydropteroyltri-L-glutamate + Selenohomocysteine <=> Selenomethionine + Tetrahydropteroyltri-L-glutamate  (cytosol)
   Genes: cspu:CGC55_12860 or daa:AKL17_2636

8. Selenomethionine:tRNAMet ligase (AMP-forming), EC 6.1.1.10
   ATP + 2 H+ + Selenomethionine + tRNA(Met) <=> Selenomethionyl-tRNA(Met) + PPi + AMP  (cytosol)
   Genes: capn:CBG49_12340

Genes: cspu:CGC55_12805, fer:FNB15_04195, taz:TREAZ_1731, brk:CWS35_01960, brc:BCCGELA001_32535, cdq:BOQ54_18705, gao:A2G06_08380, capn:CBG49_03535, git:C6V83_10585, cspu:CGC55_03835, bug:BC1001_1598, dpb:BABL1_gene_827, cspu:CGC55_01480, sphz:E3D81_00260, cspu:CGC55_02875, cspu:CGC55_12860, daa:AKL17_2636, tmb:Thimo_2424, rvi:RVIR1_05940, cspu:CGC55_13560, bmed:GYM46_14115, capn:CBG49_12340

Subsystem: Selenocompound metabolism